De Novo Triacylglycerol Biosynthesis TG(18:4(6Z,9Z,12Z,15Z)/20:3(8Z,11Z,14Z)/20:3(8Z,11Z,14Z)) (SMP0076091, PW077107)

Organism: Bos taurus
Category: Metabolite Pathway / Metabolic

Description:
A triglyceride (TG, triacylglycerol, TAG, or triacylglyceride) is an ester derived from glycerol and three fatty acids. Triglycerides are the main constituents of body fat in humans and other animals, as well as vegetable fat. They are also present in the blood to enable the bidirectional transference of adipose fat and blood glucose from the liver, and are a major component of human skin oils (Wikipedia). De novo biosynthesis of triglycerides is also known as the phosphatidic acid pathway, and it is mainly associated with the liver and adipose tissue. All membrane-localized enzymes are coloured dark green in the image. First, dihydroxyacetone phosphate (or glycerone phosphate) from glycolysis is used by the cytosolic enzyme glycerol-3-phosphate dehydrogenase [NAD(+)] to synthesize sn-glycerol 3-phosphate. Second, the mitochondrial outer membrane enzyme glycerol-3-phosphate acyltransferase esterifies an acyl-group to the sn-1 position of sn-glycerol 3-phosphate to form 1-acyl-sn-glycerol 3-phosphate (lysophosphatidic acid or LPA). The next three steps are localized to the endoplasmic reticulum membrane. The enzyme 1-acyl-sn-glycerol-3-phosphate acyltransferase converts LPA into phosphatidic acid (1,2-diacyl-sn-glycerol 3-phosphate) by esterifying an acyl-group to the sn-2 position of the glycerol backbone. Next, magnesium-dependent phosphatidate phosphatase catalyzes the conversion of phosphatidic acid into diacylglycerol. Last, the enzyme diacylglycerol O-acyltransferase synthesizes triacylglycerol from diacylglycerol and a fatty acyl-CoA.

Reactions and transport:
1. NADH + Dihydroxyacetone phosphate + Hydrogen Ion => NAD + Glycerol 3-phosphate; catalyst: Glycerol-3-phosphate dehydrogenase [NAD(+)], cytoplasmic (GPD1)
2. Glycerol 3-phosphate + Stearidonoyl-CoA => Coenzyme A + LPA(18:4(6Z,9Z,12Z,15Z)/0:0); catalyst: Dihydroxyacetone phosphate acyltransferase (GNPAT)
3. Transport: LPA(18:4(6Z,9Z,12Z,15Z)/0:0) [Mitochondrial Outer Membrane] => LPA(18:4(6Z,9Z,12Z,15Z)/0:0) [Endoplasmic Reticulum Membrane]
4. Dihomo-gamma-Linolenoyl-CoA + LPA(18:4(6Z,9Z,12Z,15Z)/0:0) => Coenzyme A + PA(18:4(6Z,9Z,12Z,15Z)/20:3(8Z,11Z,14Z)); catalyst: 1-acyl-sn-glycerol-3-phosphate acyltransferase alpha (AGPAT1)
5. Water + PA(18:4(6Z,9Z,12Z,15Z)/20:3(8Z,11Z,14Z)) => DG(18:4(6Z,9Z,12Z,15Z)/20:3(8Z,11Z,14Z)/0:0) + Phosphate; catalyst: Lipin 1 (LPIN1)
6. DG(18:4(6Z,9Z,12Z,15Z)/20:3(8Z,11Z,14Z)/0:0) + Dihomo-gamma-Linolenoyl-CoA => Coenzyme A + TG(18:4(6Z,9Z,12Z,15Z)/20:3(8Z,11Z,14Z)/20:3(8Z,11Z,14Z)); catalyst: Diacylglycerol O-acyltransferase 1 (DGAT1)

Linked pathways:
Glycolysis via Dihydroxyacetone phosphate

Proteins:
Glycerol-3-phosphate dehydrogenase [NAD(+)], cytoplasmic (GPD1, Q5EA88); Dihydroxyacetone phosphate acyltransferase (GNPAT, A4IF87); Lipin 1 (LPIN1, E1BPE8); Diacylglycerol O-acyltransferase 1 (DGAT1, Q8MK44); 1-acyl-sn-glycerol-3-phosphate acyltransferase alpha (AGPAT1, Q95JH2)

Metabolites:
Coenzyme A; DG(18:4(6Z,9Z,12Z,15Z)/20:3(8Z,11Z,14Z)/0:0); Dihomo-gamma-Linolenoyl-CoA; Dihydroxyacetone phosphate; Glycerol 3-phosphate; Hydrogen Ion; LPA(18:4(6Z,9Z,12Z,15Z)/0:0); NAD; NADH; PA(18:4(6Z,9Z,12Z,15Z)/20:3(8Z,11Z,14Z)); Phosphate; Stearidonoyl-CoA; TG(18:4(6Z,9Z,12Z,15Z)/20:3(8Z,11Z,14Z)/20:3(8Z,11Z,14Z)); Water

References:
PMID 8944226, PMID 16305752, PMID 11860120, PMID 19393038, PMID 11827942, PMID 12077321